Citric acid cycle in Carnobacterium maltaromaticum
Subsystem of Carnobacterium_maltaromaticum_S41_bc36_testmultiplegenomes (TheMEMOLab/SalmonMicrobialGenomeAtlas_SMGA), a genome-scale metabolic model of Carnobacterium maltaromaticum. It holds 8 reactions and 9 genes.

reaction | equation | compartment | EC | gene rule | PMID
ACONTa: aconitase (half-reaction A, Citrate hydro-lyase) | Citrate <-> cis-Aconitate + H2O | cytosol | 4.2.1.3 | Carnobacterium_maltaromaticum_S41_bc36__testmultiplegenomes.RAST.CDS.1583 or Carnobacterium_maltaromaticum_S41_bc36__testmultiplegenomes.RAST.CDS.1584 | -
ACONTb: aconitase (half-reaction B, Isocitrate hydro-lyase) | cis-Aconitate + H2O <-> Isocitrate | cytosol | 4.2.1.3 | Carnobacterium_maltaromaticum_S41_bc36__testmultiplegenomes.RAST.CDS.1583 or Carnobacterium_maltaromaticum_S41_bc36__testmultiplegenomes.RAST.CDS.1584 | -
FRD2: fumarate reductase | Fumarate + Menaquinol 8 -> Menaquinone 8 + Succinate | cytosol | - | - | -
FRD3: fumarate reductase | 2-Demethylmenaquinol 8 + Fumarate -> 2-Demethylmenaquinone 8 + Succinate | cytosol | 1.3.99.1 | - | -
FRD7: fumarate reductase | Fumarate + Ubiquinol-8 -> Ubiquinone-8 + Succinate | cytosol | - | - | -
FUM: Fumarase | Fumarate + H2O <-> L-malate | cytosol | 4.2.1.2 | Carnobacterium_maltaromaticum_S41_bc36__testmultiplegenomes.RAST.CDS.1237 or Carnobacterium_maltaromaticum_S41_bc36__testmultiplegenomes.RAST.CDS.1236 | -
OAASr: Oxaloacetate synthase, reversible | Citrate + CoA + H+ <-> Acetyl-CoA + H2O + Oxaloacetate | cytosol | - | Carnobacterium_maltaromaticum_S41_bc36__testmultiplegenomes.RAST.CDS.1950 or Carnobacterium_maltaromaticum_S41_bc36__testmultiplegenomes.RAST.CDS.1585 | -
PC: pyruvate carboxylase | ATP + Bicarbonate + Pyruvate -> ADP + H+ + Oxaloacetate + phosphate | cytosol | 6.4.1.1 | Carnobacterium_maltaromaticum_S41_bc36__testmultiplegenomes.RAST.CDS.3300 or Carnobacterium_maltaromaticum_S41_bc36__testmultiplegenomes.RAST.CDS.1591 or Carnobacterium_maltaromaticum_S41_bc36__testmultiplegenomes.RAST.CDS.3301 | -